One subsystem of SRR9221948.asm1 (Gibbons-Lab/2021_microbiome_course_data), a genome-scale metabolic model of an organism or community that the file does not name: 5 reactions and 7 genes.
The model file names no subsystems; reactions are grouped by the subsystem or pathway that their identifiers have in BiGG, VMH, KEGG or MetaCyc, so a group may be only a fragment of its pathway.

1. Aldehyde dehydrogenase  formaldehyde  NAD, EC 1.2.1.46
   Formaldehyde + H2O + NAD+ => Formate + 2 H+ + NADH  (cytosol)
   Genes: k141_89_84
   Rhea 16425, 16426; KEGG R00604; MetaNetX MNXR95732

2. CYTBD2
   2 H+ [cytosol] + Menaquinol 8 [cytosol] + 0.5 O2 [cytosol] => H2O [cytosol] + 2 H+ [extracellular space] + Menaquinone 8 [cytosol]
   Genes: k141_48_97 and k141_82_104 and k141_82_105
   MetaNetX MNXR97032

3. Nitronate Monooxygenase
   Ethanolamine + Reduced FMN + O2 => Acetaldehyde + FMN C17H19N4O9P + Nitrite + 6 H+  (cytosol)
   Genes: k141_131_54 or k141_149_14

4. CMCBTFL
   Carboxymycobactin T (R=8 carbon, final carbon is carboxyl group) [cytosol] + Iron (Fe3+) [extracellular space] => Iron(III) chelated carboxymycobactin T (R=8 carbon, final carbon is carboxyl group) [cytosol]
   Genes: k141_93_17
   MetaNetX MNXR96798

5. CMCBTFU
   Iron(III) chelated carboxymycobactin T (R=8 carbon, final carbon is carboxyl group) => Carboxymycobactin T (R=8 carbon, final carbon is carboxyl group) + Iron (Fe3+) + H+  (cytosol)
   Genes: k141_93_17
   MetaNetX MNXR96799

Genes: k141_89_84, k141_93_17, k141_48_97, k141_82_104, k141_82_105, k141_131_54, k141_149_14

Subsystem: Redox Metabolism